Path2Models BMID000000141998: Sulfur metabolism
Organism: Drosophila melanogaster
17 reactions and 7 genes.
The model assigns no subsystems; reactions are grouped by the KEGG pathway of their KEGG reaction, so a group may be only a fragment of its pathway. Arrows are two-way because the pipeline did not curate directions.

1. thiosulfate:cyanide sulfurtranserase, EC 2.8.1.1
   H(+) + hydrogen cyanide + trioxidosulfanidosulfate(1-) <=> H(+) + isothiocyanic acid + HSO(3)(-)  (intracellular)
   Genes: MetaCyc_FBGN0038080_MONOMER

2. Sulfite:oxygen oxidoreductase, EC 1.8.3.1
   H2O + dioxygen + HSO(3)(-) <=> H(+) + hydrogen peroxide + sulfate  (intracellular)
   Genes: shop or MetaCyc_FBGN0030966_MONOMER

3. ATP:sulfate adenylyltransferase, EC 2.7.7.4
   H(+) + ATP + sulfate <=> diphosphate(3-) + adenosine 5'-phosphosulfate  (intracellular)
   Genes: Papss or MetaCyc_FBGN0020389_MONOMER

4. ATP:adenylylsulfate 3'-phosphotransferase, EC 2.7.1.25
   H(+) + 3'-phosphoadenosine-5'-phosphosulfate + ADP <=> adenosine 5'-phosphosulfate + ATP  (intracellular)
   Genes: Papss or CG15743 or CG7789 or MetaCyc_FBGN0020389_MONOMER

5. 3'-Phospho-5'-adenylyl sulfate 3'-phosphohydrolase, EC 3.1.3.7
   H2O + 3'-phosphoadenosine-5'-phosphosulfate <=> adenosine 5'-phosphosulfate + phosphate  (intracellular)
   Genes: CG15743 or CG7789 or Papss

6. ADP:sulfate adenylyltransferase, EC 2.7.7.5
   H(+) + sulfate + ADP <=> adenosine 5'-phosphosulfate + phosphate  (intracellular)
   Genes: Papss

7. Adenylylsulfate sulfohydrolase, EC 3.6.2.1
   H2O + adenosine 5'-phosphosulfate <=> 2 H(+) + AMP + sulfate  (intracellular)
   Genes: Papss

8. AMP,sulfite:glutathione-disulfide oxidoreductase (adenosine-5'-phosphosulfate-forming), EC 1.8.4.9
   H(+) + AMP + glutathione disulfide(2-) + HSO(3)(-) <=> adenosine 5'-phosphosulfate + 2 glutathione  (intracellular)

9. hydrogen-sulfide:NADP+ oxidoreductase, EC 1.8.1.2, 1.8.2.2
   3 H2O + 3 NADP(+) + hydrogen sulfide <=> 3 H(+) + 3 NADPH + HSO(3)(-)  (intracellular)

10. hydrogen-sulfide:acceptor oxidoreductase, EC 1.8.99.1
   3 H2O + hydrogen sulfide + an oxidized electron acceptor <=> 6 H(+) + AH2 + HSO(3)(-)  (intracellular)

11. Trithionate: (acceptor) oxidoreductase, EC 1.8.99.3
   (O(3)S.S.SO(3))(2-) + H2O + 2 H2O + an oxidized electron acceptor <=> AH2 + 3 HSO(3)(-)  (intracellular)

12. Taurine, 2-oxoglutarate:O2 oxidoreductase (sulfite-forming), EC 1.14.11.17
   CO(2) + ammonioacetaldehyde + succinate(2-) + HSO(3)(-) <=> 2-oxoglutarate + taurine + dioxygen  (intracellular)

13. Hydrogen-sulfide:ferredoxin oxidoreductase, EC 1.8.7.1
   8 H(+) + 3 reduced ferredoxin + HSO(3)(-) <=> 3 oxidized ferredoxin + 3 H2O + hydrogen sulfide  (intracellular)

14. O3-acetyl-L-serine:hydrogen-sulfide 2-amino-2-carboxyethyltransferase, EC 2.5.1.47, 2.5.1.49, 2.5.1.65, 4.2.99.8
   acetate + L-cysteine zwitterion <=> O-acetyl-L-serine zwitterion + hydrogen sulfide  (intracellular)

15. acetyl-CoA:L-serine O-acetyltransferase, EC 2.3.1.30
   CoA + O-acetyl-L-serine zwitterion <=> acetyl-CoA(4-) + L-serine  (intracellular)

16. adenosine 3',5'-bisphosphate,sulfite:oxidized-thioredoxin oxidoreductase (3'-phosphoadenosine-5'-phosphosulfate -forming), EC 1.8.4.8
   H(+) + thioredoxin disulfide + adenosine 3',5'-bisphosphate + HSO(3)(-) <=> thioredoxin + 3'-phosphoadenosine-5'-phosphosulfate  (intracellular)

17. S,S-Dimethyl-beta-propiothetin dimethyl-sulfide-lyase, EC 4.4.1.3
   H(+) + acrylate + dimethyl sulfide <=> S,S-dimethyl-beta-propiothetin  (intracellular)

Genes: Papss, MetaCyc_FBGN0020389_MONOMER, CG15743, CG7789, shop, MetaCyc_FBGN0030966_MONOMER, MetaCyc_FBGN0038080_MONOMER